Phenylalanine, tyrosine and tryptophan biosynthesis in Oxalobacter formigenes 1 (metagenomic species pangenome msp_1019)
Subsystem of Gut microbiome atlas model msp_1019, a genome-scale metabolic model of Oxalobacter formigenes 1 (metagenomic species pangenome msp_1019). It holds 18 reactions.
The model file names no subsystems; reactions are grouped by the subsystem or pathway that their identifiers have in BiGG, VMH, KEGG or MetaCyc, so a group may be only a fragment of its pathway.

1. L-Serine hydro-lyase (adding indoleglycerol-phosphate) (rxn00474), EC 4.2.1.20
   L-Serine + indol => H2O + L-Tryptophan  (cytosol)

2. L-Arogenate hydro-lyase (decarboxylating) (rxn00490), EC 4.2.1.51, 4.2.1.91
   H+ + Pretyrosine => H2O + CO2 + L-Phenylalanine  (cytosol)

3. L-Aspartate:2-oxoglutarate aminotransferase (rxn01270), EC 2.6.1.57, 2.6.1.78
   Oxaloacetate + Pretyrosine <=> L-Aspartate + Prephenate  (cytosol)

4. Prephenate hydro-lyase (decarboxylating) (rxn01000), EC 4.2.1.51, 4.2.1.91
   H+ + Prephenate => H2O + CO2 + Phenylpyruvate  (cytosol)

5. Prephenate:NAD+ oxidoreductase(decarboxylating) (rxn01268), EC 1.3.1.12, 1.3.1.43, 1.3.1.52
   NAD + Prephenate => NADH + CO2 + p-hydroxyphenylpyruvate  (cytosol)

6. Phosphoenolpyruvate:D-erythrose-4-phosphate (rxn01332), EC 2.5.1.54, 4.1.2.15
   H2O + Phosphoenolpyruvate + D-Erythrose4-phosphate => Phosphate + H+ + DAHP  (cytosol)

7. 2-Dehydro-3-deoxy-D-arabino-heptonate 7-phosphate phosphate-lyase (rxn02212), EC 4.2.3.4, 4.6.1.3
   DAHP => Phosphate + H+ + 5-Dehydroquinate  (cytosol)

8. 3-Dehydroquinate hydro-lyase (rxn02213), EC 4.2.1.10
   5-Dehydroquinate => H2O + 3-Dehydroshikimate  (cytosol)

9. (1S,2R)-1-C-(indol-3-yl)glycerol 3-phosphate (rxn01682), EC 4.1.2.8, 4.2.1.20
   Glyceraldehyde3-phosphate + indol => Indoleglycerol phosphate  (cytosol)

10. ATP:shikimate 3-phosphotransferase (rxn01739), EC 2.7.1.71
   ATP + Shikimate => ADP + 3-phosphoshikimate  (cytosol)

11. Phosphoenolpyruvate:3-phosphoshikimate (rxn02476), EC 2.5.1.19
   Phosphoenolpyruvate + 3-phosphoshikimate <=> Phosphate + H+ + 5-O--1-Carboxyvinyl-3-phosphoshikimate  (cytosol)

12. 5-O-(1-Carboxyvinyl)-3-phosphoshikimate phosphate-lyase (rxn01255), EC 4.2.3.5
   5-O--1-Carboxyvinyl-3-phosphoshikimate => Phosphate + H+ + Chorismate  (cytosol)

13. Chorismate pyruvate-lyase (amino-accepting) (rxn00726), EC 4.1.3.27
   NH3 + Chorismate => H2O + Pyruvate + H+ + Anthranilate  (cytosol)

14. N-(5-Phospho-D-ribosyl)anthranilate:pyrophosphate (rxn00791), EC 2.4.2.18
   Anthranilate + PRPP => PPi + N-5-phosphoribosyl-anthranilate  (cytosol)

15. N-(5-Phospho-beta-D-ribosyl)anthranilate ketol-isomerase (rxn02508), EC 5.3.1.24
   N-5-phosphoribosyl-anthranilate <=> 1-(2-carboxyphenylamino)-1-deoxyribulose 5-phosphate  (cytosol)

16. 1-(2-Carboxyphenylamino)-1-deoxy-D-ribulose-5-phosphate (rxn02507), EC 4.1.1.48
   H+ + 1-(2-carboxyphenylamino)-1-deoxyribulose 5-phosphate => H2O + CO2 + Indoleglycerol phosphate  (cytosol)

17. Chorismate pyruvate-lyase (amino-accepting) (rxn00727), EC 4.1.3.27
   L-Glutamine + Chorismate => Pyruvate + L-Glutamate + H+ + Anthranilate  (cytosol)

18. Chorismate pyruvatemutase (rxn01256), EC 5.4.99.5
   Chorismate => Prephenate  (cytosol)